A KEGG organism pathway
Organism: Galbibacter sp. BG1 (Prokaryotes > Bacteria > Bacteroidota > Galbibacter)
Derived from the reference map by orthology, which does not show that the pathway is active here.
Only part of this genome's gene assignments is listed here. (part 2 of 2)

## Further reactions
- L-Histidine => Hercynine. L-Histidine + 3 S-Adenosyl-L-methionine + H+ <=> Hercynine + 3 S-Adenosyl-L-homocysteine (R01169, EC 2.1.1.44). Catalysed by L-histidine Nalpha-methyltransferase: HX109_09310.
- trans,trans-Farnesyl diphosphate <=> di-trans,poly-cis-Undecaprenyl diphosphate. trans,trans-Farnesyl diphosphate + 8 Isopentenyl diphosphate <=> di-trans,poly-cis-Undecaprenyl diphosphate + 8 Diphosphate (R06447, EC 2.5.1.31). Catalysed by undecaprenyl diphosphate synthase: HX109_08545.
- trans,trans-Farnesyl diphosphate <=> all-trans-Octaprenyl diphosphate. trans,trans-Farnesyl diphosphate + 5 Isopentenyl diphosphate <=> all-trans-Octaprenyl diphosphate + 5 Diphosphate (R09248, EC 2.5.1.90). Catalysed by octaprenyl-diphosphate synthase: HX109_09555.
- S-Farnesyl protein <=> Protein C-terminal S-farnesyl-L-cysteine. S-Farnesyl protein + H2O <=> Protein C-terminal S-farnesyl-L-cysteine + Peptide (R09845, EC 3.4.24.84). Catalysed by STE24 endopeptidase: HX109_00560.
- Acyl-carrier protein + Malonyl-CoA <=> Malonyl-[acyl-carrier protein]. Malonyl-CoA + Acyl-carrier protein <=> CoA + Malonyl-[acyl-carrier protein] (R01626, EC 2.3.1.39). Catalysed by [acyl-carrier-protein] S-malonyltransferase: fabD (HX109_07845).
- Acetyl-CoA <=> Malonyl-CoA. ATP + Acetyl-CoA + HCO3- <=> ADP + Orthophosphate + Malonyl-CoA (R00742, EC 6.4.1.2). Catalysed by acetyl-CoA carboxylase, biotin carboxylase subunit: accC (HX109_05210); acetyl-CoA carboxylase carboxyl transferase subunit alpha: HX109_01815; acetyl-CoA carboxylase carboxyl transferase subunit beta: HX109_09910; acetyl-CoA carboxylase biotin carboxyl carrier protein: accB (HX109_05205).
- Acetaldehyde <=> Acetate. Acetaldehyde + NAD+ + H2O <=> Acetate + NADH + H+ (R00710, EC 1.2.1.3). Catalysed by aldehyde dehydrogenase (NAD+): HX109_03720, HX109_12425.
- Acetate <=> Acetyl-CoA. ATP + Acetate + CoA <=> AMP + Diphosphate + Acetyl-CoA (R00235, EC 6.2.1.1). Catalysed by acetyl-CoA synthetase: acs (HX109_10225).
- Propanoyl-CoA + Acetyl-CoA <=> 2-Methylacetoacetyl-CoA. Propanoyl-CoA + Acetyl-CoA <=> CoA + 2-Methylacetoacetyl-CoA (R00927, EC 2.3.1.16). Catalysed by acetyl-CoA acyltransferase: HX109_00490.
- cis-beta-D-Glucosyl-2-hydroxycinnamate <=> cis-2-Hydroxycinnamate. cis-beta-D-Glucosyl-2-hydroxycinnamate + H2O <=> cis-2-Hydroxycinnamate + D-Glucose (R04998, EC 3.2.1.21). Catalysed by beta-glucosidase: bglX (HX109_12035).
- Malonyl-CoA <=> Dodecanoyl-[acyl-carrier protein]. Malonyl-CoA + Acetyl-CoA <=> Dodecanoyl-[acyl-carrier protein] (R11671). Catalysed by 3-oxoacyl-[acyl-carrier protein] reductase: fabG (HX109_14775); enoyl-[acyl-carrier protein] reductase I: HX109_11615; [acyl-carrier-protein] S-malonyltransferase: fabD.
- L-Aspartate <=> Oxaloacetate. L-Aspartate + 2-Oxoglutarate <=> Oxaloacetate + L-Glutamate (R00355, EC 2.6.1.1). Catalysed by aspartate aminotransferase: HX109_02580, HX109_09950.
- Oxaloacetate <=> Phosphoenolpyruvate. ATP + Oxaloacetate <=> ADP + Phosphoenolpyruvate + CO2 (R00341, EC 4.1.1.49). Catalysed by phosphoenolpyruvate carboxykinase (ATP): pckA (HX109_05625).
- Pyruvate <=> Phosphoenolpyruvate. ATP + Pyruvate + H2O <=> AMP + Phosphoenolpyruvate + Orthophosphate (R00199, EC 2.7.9.2). Catalysed by pyruvate, water dikinase: HX109_03775.
- Pyruvate <=> Phosphoenolpyruvate. ATP + Pyruvate <=> ADP + Phosphoenolpyruvate (R00200, EC 2.7.1.40). Catalysed by pyruvate kinase: pyk (HX109_04690).
- Pyruvate <=> Acetyl-CoA. Pyruvate + CoA + NAD+ <=> Acetyl-CoA + CO2 + NADH + H+ (R00209, EC 1.2.1.104). Catalysed by pyruvate dehydrogenase E1 component subunit alpha: pdhA (HX109_08710); pyruvate dehydrogenase E1 component subunit beta: HX109_09350; dihydrolipoyl dehydrogenase: lpdA; pyruvate dehydrogenase E2 component (dihydrolipoyllysine-residue acetyltransferase): HX109_08715.
- L-Tyrosine <=> 3,4-Dihydroxy-L-phenylalanine. L-Tyrosine + Oxygen <=> 3,4-Dihydroxy-L-phenylalanine + H2O (R00731, EC 1.14.18.1). Catalysed by tyrosinase: HX109_13405.
- L-Tyrosine <=> 3-(4-Hydroxyphenyl)pyruvate. L-Tyrosine + 2-Oxoglutarate <=> 3-(4-Hydroxyphenyl)pyruvate + L-Glutamate (R00734, EC 2.6.1.1, 2.6.1.9). Catalysed by aspartate aminotransferase: HX109_02580, HX109_09950; histidinol-phosphate aminotransferase: HX109_07100, hisC.
- Tyramine <=> Dopamine. Tyramine + Oxygen + NADH + H+ <=> Dopamine + NAD+ + H2O (R02383, EC 1.14.18.1). Catalysed by tyrosinase: HX109_13405.
- Dimethylallyl diphosphate <=> tRNA containing 6-isopentenyladenosine. Dimethylallyl diphosphate + tRNA adenine <=> Diphosphate + tRNA containing 6-isopentenyladenosine (R01122, EC 2.5.1.75). Catalysed by tRNA dimethylallyltransferase: miaA (HX109_14585).
- Menaquinol <=> 2,3-Epoxymenaquinone. 2,3-Epoxymenaquinone + Gla protein + H2O <=> Menaquinol + Gla protein precursor + CO2 + Oxygen (R09991, EC 4.1.1.90). Catalysed by vitamin K-dependent gamma-carboxylase: HX109_07995.
- Phylloquinol <=> Vitamin K1 epoxide. Gla protein + Vitamin K1 epoxide + H2O <=> Gla protein precursor + Phylloquinol + CO2 + Oxygen (R05144, EC 4.1.1.90). Catalysed by vitamin K-dependent gamma-carboxylase: HX109_07995.
- L-Valine <=> 3-Methyl-2-oxobutanoic acid. L-Valine + H2O + NAD+ <=> 3-Methyl-2-oxobutanoic acid + Ammonia + NADH + H+ (R01434, EC 1.4.1.9). Catalysed by leucine dehydrogenase: HX109_11235.
- L-Isoleucine <=> (S)-3-Methyl-2-oxopentanoic acid. L-Isoleucine + NAD+ + H2O <=> (S)-3-Methyl-2-oxopentanoic acid + Ammonia + NADH + H+ (R02196, EC 1.4.1.9). Catalysed by leucine dehydrogenase: HX109_11235.
- 2-Oxoglutarate <=> Succinyl-CoA. 2-Oxoglutarate + CoA + NAD+ <=> Succinyl-CoA + CO2 + NADH + H+ (R08549, EC 1.2.1.105). Catalysed by 2-oxoglutarate dehydrogenase E1 component: HX109_04630; dihydrolipoyl dehydrogenase: lpdA; 2-oxoglutarate dehydrogenase E2 component (dihydrolipoamide succinyltransferase): HX109_01715, odhB (HX109_04625).
- L-Glutamate <=> 2-Oxoglutarate. 2 L-Glutamate + NADP+ <=> L-Glutamine + 2-Oxoglutarate + NADPH + H+ (R00114, EC 1.4.1.13). Catalysed by glutamate synthase (NADPH) large chain: gltB (HX109_08285); glutamate synthase (NADPH) small chain: HX109_08280.
- L-Glutamate <=> L-Glutamyl 5-phosphate. ATP + L-Glutamate <=> ADP + L-Glutamyl 5-phosphate (R00239, EC 2.7.2.11). Catalysed by glutamate 5-kinase: proB (HX109_14505), proB (HX109_14510).
- N-Acetyl-L-glutamate <=> N-Acetyl-L-glutamate 5-phosphate. ATP + N-Acetyl-L-glutamate <=> ADP + N-Acetyl-L-glutamate 5-phosphate (R02649, EC 2.7.2.8). Catalysed by acetylglutamate kinase: argB (HX109_14520).
- Uroporphyrinogen I <=> Coproporphyrinogen I. Uroporphyrinogen I <=> Coproporphyrinogen I + 4 CO2 (R04972, EC 4.1.1.37). Catalysed by uroporphyrinogen decarboxylase: hemE.
- Protoporphyrin <=> Magnesium protoporphyrin. ATP + Protoporphyrin + Magnesium cation + H2O <=> ADP + Orthophosphate + Magnesium protoporphyrin + 2 H+ (R03877, EC 6.6.1.1). Catalysed by magnesium chelatase subunit I: HX109_12315.
- Heme <=> Heme O. Heme + H2O + trans,trans-Farnesyl diphosphate <=> Heme O + Diphosphate (R07411, EC 2.5.1.141). Catalysed by heme o synthase: cyoE (HX109_07740).
- Heme O <=> Heme A. Heme O + H2O + 2 Acceptor <=> Heme A + 2 Reduced acceptor (R07412, EC 1.17.99.9). Catalysed by heme a synthase: HX109_00410.
- 3-Phospho-D-glycerate <=> 3-Phospho-D-glyceroyl phosphate. ATP + 3-Phospho-D-glycerate <=> ADP + 3-Phospho-D-glyceroyl phosphate (R01512, EC 2.7.2.3). Catalysed by phosphoglycerate kinase: HX109_05650.
- 3-Phospho-D-glycerate <=> 3-Phosphonooxypyruvate. 3-Phospho-D-glycerate + NAD+ <=> 3-Phosphonooxypyruvate + NADH + H+ (R01513, EC 1.1.1.95). Catalysed by D-3-phosphoglycerate dehydrogenase / 2-oxoglutarate reductase: HX109_08040, HX109_14190.
- L-Serine <=> Pyruvate. L-Serine <=> Pyruvate + Ammonia (R00220, EC 4.3.1.17, 4.3.1.19). Catalysed by L-serine dehydratase: HX109_16010; threonine dehydratase: ilvA (HX109_12450).
- O-Phospho-L-serine <=> 3-Phosphonooxypyruvate. O-Phospho-L-serine + 2-Oxoglutarate <=> 3-Phosphonooxypyruvate + L-Glutamate (R04173, EC 2.6.1.52). Catalysed by phosphoserine aminotransferase: serC (HX109_14185).
- L-Serine <=> L-Cysteine. L-Serine + Hydrogen sulfide <=> L-Cysteine + H2O (R00891, EC 4.2.1.22). Catalysed by cystathionine beta-synthase: HX109_01000, HX109_13515.
- L-Serine <=> L-Cystathionine. L-Serine + L-Homocysteine <=> L-Cystathionine + H2O (R01290, EC 4.2.1.22). Catalysed by cystathionine beta-synthase: HX109_01000, HX109_13515.
- L-Cystathionine <=> L-Cysteine. L-Cystathionine + H2O <=> L-Cysteine + Ammonia + 2-Oxobutanoate (R01001, EC 4.4.1.1). Catalysed by cystathionine gamma-lyase: HX109_07175.
- L-Cystathionine <=> L-Homocysteine. L-Cystathionine + H2O <=> L-Homocysteine + Ammonia + Pyruvate (R01286, EC 4.4.1.13). Catalysed by cysteine-S-conjugate beta-lyase: HX109_15555.
- L-Homocysteine <=> L-Methionine. 5-Methyltetrahydrofolate + L-Homocysteine <=> Tetrahydrofolate + L-Methionine (R00946, EC 2.1.1.13). Catalysed by 5-methyltetrahydrofolate--homocysteine methyltransferase: HX109_09435, metH (HX109_09440).
- 2-(2'-Methylthio)ethylmalic acid <=> 3-(2'-Methylthio)ethylmalic acid (R08620, EC 4.2.1.170). Catalysed by 3-isopropylmalate/(R)-2-methylmalate dehydratase large subunit: leuC.
- 2-Oxo-5-methylthiopentanoic acid <=> Homomethionine. 2-Oxo-5-methylthiopentanoic acid + L-Amino acid <=> Homomethionine + 2-Oxo acid (R08622, EC 2.6.1.-). Catalysed by branched-chain amino acid aminotransferase: HX109_11485, HX109_11880.
- L-Homocysteine <=> L-Methionine. 5-Methyltetrahydropteroyltri-L-glutamate + L-Homocysteine <=> Tetrahydropteroyltri-L-glutamate + L-Methionine (R04405, EC 2.1.1.14). Catalysed by 5-methyltetrahydropteroyltriglutamate--homocysteine methyltransferase: metE (HX109_10345).
- 2-Phospho-D-glycerate <=> Phosphoenolpyruvate. 2-Phospho-D-glycerate <=> Phosphoenolpyruvate + H2O (R00658, EC 4.2.1.11). Catalysed by enolase 1/2/3: eno (HX109_02715).
- 2-Phospho-D-glycerate <=> 3-Phospho-D-glycerate (R01518, EC 5.4.2.12). Catalysed by 2,3-bisphosphoglycerate-independent phosphoglycerate mutase: HX109_01085.
- Ammonia <=> L-Glutamine. L-Glutamine + H2O <=> L-Glutamate + Ammonia (R00256, EC 6.3.5.5). Catalysed by carbamoyl-phosphate synthase large subunit: carB; carbamoyl-phosphate synthase small subunit: carA.
- L-Proline <=> (S)-1-Pyrroline-5-carboxylate. L-Proline + NAD+ <=> (S)-1-Pyrroline-5-carboxylate + NADH + H+ (R01248, EC 1.5.1.2). Catalysed by pyrroline-5-carboxylate reductase: proC (HX109_14490).
- L-Proline <=> (S)-1-Pyrroline-5-carboxylate. L-Proline + NADP+ <=> (S)-1-Pyrroline-5-carboxylate + NADPH + H+ (R01251, EC 1.5.1.2). Catalysed by pyrroline-5-carboxylate reductase: proC.
- L-Proline <=> (S)-1-Pyrroline-5-carboxylate. L-Proline + Quinone <=> (S)-1-Pyrroline-5-carboxylate + Hydroquinone (R01253, EC 1.5.5.2). Catalysed by proline dehydrogenase: HX109_15000.
- Links D-Glyceraldehyde and D-Glycerate. D-Glyceraldehyde + NAD+ + H2O <=> D-Glycerate + NADH + H+ (R01752, EC 1.2.1.3). Catalysed by aldehyde dehydrogenase (NAD+): HX109_03720, HX109_12425.
- CDP-diacylglycerol <=> Phosphatidylserine. CDP-diacylglycerol + L-Serine <=> CMP + Phosphatidylserine (R01800, EC 2.7.8.8). Catalysed by CDP-diacylglycerol---serine O-phosphatidyltransferase: HX109_01185.
- Phosphatidylserine <=> Phosphatidylethanolamine. Phosphatidylserine <=> Phosphatidylethanolamine + CO2 (R02055, EC 4.1.1.65). Catalysed by phosphatidylserine decarboxylase: HX109_02545.
- Phosphatidate <=> CDP-diacylglycerol. CTP + Phosphatidate <=> Diphosphate + CDP-diacylglycerol (R01799, EC 2.7.7.41). Catalysed by phosphatidate cytidylyltransferase: HX109_02540.
- Phosphatidate <=> 1-Acyl-sn-glycerol 3-phosphate. Phosphatidate + CoA <=> 1-Acyl-sn-glycerol 3-phosphate + Acyl-CoA (R02241, EC 2.3.1.51). Catalysed by 1-acyl-sn-glycerol-3-phosphate acyltransferase: HX109_06120, HX109_06660.
- 1,2-Diacyl-sn-glycerol <=> Phosphatidate. ATP + 1,2-Diacyl-sn-glycerol <=> ADP + Phosphatidate (R02240, EC 2.7.1.107). Catalysed by diacylglycerol kinase (ATP): HX109_13280.
- ADP <=> ATP. ATP + NDP <=> ADP + Nucleoside triphosphate (R00331, EC 2.7.4.6). Catalysed by nucleoside-diphosphate kinase: HX109_12110.
- L-Ornithine <=> L-Glutamate 5-semialdehyde. L-Ornithine + 2-Oxoglutarate <=> L-Glutamate 5-semialdehyde + L-Glutamate (R00667, EC 2.6.1.13). Catalysed by ornithine--oxo-acid transaminase: rocD (HX109_00455).
- L-Glutamate 5-semialdehyde <=> L-Glutamyl 5-phosphate. L-Glutamate 5-semialdehyde + Orthophosphate + NADP+ <=> L-Glutamyl 5-phosphate + NADPH + H+ (R03313, EC 1.2.1.41). Catalysed by glutamate-5-semialdehyde dehydrogenase: HX109_14500.
- N-Acetyl-L-glutamate 5-semialdehyde <=> N-Acetyl-L-glutamate 5-phosphate. N-Acetyl-L-glutamate 5-semialdehyde + Orthophosphate + NADP+ <=> N-Acetyl-L-glutamate 5-phosphate + NADPH + H+ (R03443, EC 1.2.1.38). Catalysed by N-acetyl-gamma-glutamyl-phosphate reductase: HX109_14485.
- sn-Glycerol 3-phosphate <=> Glycerone phosphate. sn-Glycerol 3-phosphate + NAD+ <=> Glycerone phosphate + NADH + H+ (R00842, EC 1.1.1.94). Catalysed by glycerol-3-phosphate dehydrogenase (NAD(P)+): HX109_06865.
- sn-Glycerol 3-phosphate <=> Glycerone phosphate. sn-Glycerol 3-phosphate + NADP+ <=> Glycerone phosphate + NADPH + H+ (R00844, EC 1.1.1.94). Catalysed by glycerol-3-phosphate dehydrogenase (NAD(P)+): HX109_06865.
- sn-Glycerol 3-phosphate <=> Glycerone phosphate. sn-Glycerol 3-phosphate + FAD <=> Glycerone phosphate + FADH2 (R00848, EC 1.1.5.3). Catalysed by glycerol-3-phosphate dehydrogenase: HX109_06925.
- D-Ribulose 5-phosphate <=> D-Xylulose 5-phosphate (R01529, EC 5.1.3.1). Catalysed by ribulose-phosphate 3-epimerase: HX109_02120.
- 2-Polyprenyl-6-methoxy-1,4-benzoquinone <=> 2-Polyprenyl-3-methyl-6-methoxy-1,4-benzoquinone. 2-Polyprenyl-6-methoxy-1,4-benzoquinone + S-Adenosyl-L-methionine <=> 2-Polyprenyl-3-methyl-6-methoxy-1,4-benzoquinone + S-Adenosyl-L-homocysteine (R08774). Catalysed by demethylmenaquinone methyltransferase / 2-methoxy-6-polyprenyl-1,4-benzoquinol methylase: ubiE.
- D-Fructose 6-phosphate <=> D-Fructose 1,6-bisphosphate. ATP + D-Fructose 6-phosphate <=> ADP + D-Fructose 1,6-bisphosphate (R00756, EC 2.7.1.11). Catalysed by 6-phosphofructokinase 1: pfkA (HX109_01505).
- D-Fructose 1,6-bisphosphate <=> Glycerone phosphate + D-Glyceraldehyde 3-phosphate (R01068, EC 4.1.2.13). Catalysed by fructose-bisphosphate aldolase, class II: fbaA (HX109_09915).
- D-Glyceraldehyde 3-phosphate <=> Glycerone phosphate (R01015, EC 5.3.1.1). Catalysed by triosephosphate isomerase (TIM): HX109_15055.
- D-Glyceraldehyde 3-phosphate <=> 3-Phospho-D-glyceroyl phosphate. D-Glyceraldehyde 3-phosphate + Orthophosphate + NAD+ <=> 3-Phospho-D-glyceroyl phosphate + NADH + H+ (R01061, EC 1.2.1.12). Catalysed by glyceraldehyde 3-phosphate dehydrogenase (phosphorylating): HX109_01360, gap (HX109_01500), gap (HX109_09120).
- D-Glyceraldehyde 3-phosphate + D-Fructose 6-phosphate <=> D-Erythrose 4-phosphate + D-Xylulose 5-phosphate. D-Fructose 6-phosphate + D-Glyceraldehyde 3-phosphate <=> D-Erythrose 4-phosphate + D-Xylulose 5-phosphate (R01067, EC 2.2.1.1). Catalysed by transketolase: HX109_01835, HX109_01840.
- D-Glyceraldehyde 3-phosphate + Sedoheptulose 7-phosphate <=> D-Xylulose 5-phosphate + D-Ribose 5-phosphate. Sedoheptulose 7-phosphate + D-Glyceraldehyde 3-phosphate <=> D-Ribose 5-phosphate + D-Xylulose 5-phosphate (R01641, EC 2.2.1.1). Catalysed by transketolase: HX109_01835, HX109_01840.
- D-Ribose 5-phosphate <=> 5-Phospho-alpha-D-ribose 1-diphosphate. ATP + D-Ribose 5-phosphate <=> AMP + 5-Phospho-alpha-D-ribose 1-diphosphate (R01049, EC 2.7.6.1). Catalysed by ribose-phosphate pyrophosphokinase: HX109_00570, HX109_07965.
- D-Ribose 5-phosphate <=> D-Ribulose 5-phosphate (R01056, EC 5.3.1.6). Catalysed by ribose 5-phosphate isomerase B: rpiB (HX109_05870), HX109_10165.
- D-Glyceraldehyde 3-phosphate + Sedoheptulose 7-phosphate <=> D-Erythrose 4-phosphate + D-Fructose 6-phosphate. Sedoheptulose 7-phosphate + D-Glyceraldehyde 3-phosphate <=> D-Erythrose 4-phosphate + D-Fructose 6-phosphate (R08575, EC 2.2.1.2). Catalysed by transaldolase: fsa (HX109_13725).
- D-Fructose 6-phosphate <=> D-Fructose 1,6-bisphosphate. D-Fructose 1,6-bisphosphate + H2O <=> D-Fructose 6-phosphate + Orthophosphate (R00762, EC 3.1.3.11). Catalysed by fructose-1,6-bisphosphatase I: fbp (HX109_08075).
- 2-Oxoadipate <=> Glutaryl-CoA. 2-Oxoadipate + CoA + NAD+ <=> Glutaryl-CoA + CO2 + NADH + H+ (R01933, EC 1.2.1.-). Catalysed by dihydrolipoyl dehydrogenase: lpdA; 2-oxoglutarate dehydrogenase E2 component (dihydrolipoamide succinyltransferase): HX109_01715, odhB.
- Glutaryl-CoA <=> Crotonoyl-CoA. Glutaryl-CoA + Electron-transferring flavoprotein <=> Crotonoyl-CoA + Reduced electron-transferring flavoprotein + CO2 (R02488, EC 1.3.8.6). Catalysed by glutaryl-CoA dehydrogenase: HX109_05475.
- Indole <=> L-Tryptophan. L-Serine + Indole <=> L-Tryptophan + H2O (R00674, EC 4.2.1.20). Catalysed by tryptophan synthase alpha chain: HX109_08820; tryptophan synthase beta chain: trpB.
- L-Arginine <=> Agmatine. L-Arginine <=> Agmatine + CO2 (R00566, EC 4.1.1.19). Catalysed by arginine decarboxylase: HX109_15010.
- Agmatine <=> N-Carbamoylputrescine. Agmatine + H2O <=> N-Carbamoylputrescine + Ammonia (R01416, EC 3.5.3.12). Catalysed by agmatine deiminase: HX109_03740, HX109_14890.
- N1-(3-Aminopropyl)agmatine <=> Spermidine. N1-(3-Aminopropyl)agmatine + H2O <=> Spermidine + Urea (R10347, EC 3.5.3.24). Catalysed by N1-aminopropylagmatine ureohydrolase: speB (HX109_15015).
- Prephenate <=> 3-(4-Hydroxyphenyl)pyruvate. Prephenate + NAD+ <=> 3-(4-Hydroxyphenyl)pyruvate + CO2 + NADH + H+ (R01728, EC 1.3.1.12). Catalysed by prephenate dehydrogenase: HX109_09495.
- Isocitrate <=> Oxalosuccinate. Isocitrate + NADP+ <=> Oxalosuccinate + NADPH + H+ (R01899, EC 1.1.1.42). Catalysed by isocitrate dehydrogenase: HX109_01390.
- Oxalosuccinate <=> 2-Oxoglutarate. Oxalosuccinate <=> 2-Oxoglutarate + CO2 (R00268, EC 1.1.1.42). Catalysed by isocitrate dehydrogenase: HX109_01390.
- (S)-Malate <=> Fumarate. (S)-Malate <=> Fumarate + H2O (R01082, EC 4.2.1.2). Catalysed by fumarate hydratase, class II: fumC (HX109_15735).
- D-Glucose 1-phosphate <=> alpha-D-Glucose 6-phosphate (R00959, EC 5.4.2.2). Catalysed by phosphoglucomutase: HX109_11550.
- alpha-D-Glucose 6-phosphate <=> beta-D-Glucose 6-phosphate (R02739, EC 5.3.1.9). Catalysed by glucose-6-phosphate isomerase: pgi (HX109_07265).
- beta-D-Glucose 6-phosphate <=> D-Glucono-1,5-lactone 6-phosphate. beta-D-Glucose 6-phosphate + NADP+ <=> D-Glucono-1,5-lactone 6-phosphate + NADPH + H+ (R02736, EC 1.1.1.363, 1.1.1.49). Catalysed by glucose-6-phosphate 1-dehydrogenase: HX109_10155.
- D-Glucono-1,5-lactone 6-phosphate <=> 6-Phospho-D-gluconate. D-Glucono-1,5-lactone 6-phosphate + H2O <=> 6-Phospho-D-gluconate (R02035, EC 3.1.1.31). Catalysed by 6-phosphogluconolactonase: pgl (HX109_10150); 6-phosphogluconolactonase: HX109_12245.
- 6-Phospho-D-gluconate <=> D-Ribulose 5-phosphate. 6-Phospho-D-gluconate + NADP+ <=> D-Ribulose 5-phosphate + CO2 + NADPH + H+ (R01528, EC 1.1.1.44). Catalysed by 6-phosphogluconate dehydrogenase: gndA (HX109_10160).
- 6-Phospho-D-gluconate <=> D-Ribulose 5-phosphate. 6-Phospho-D-gluconate + NAD+ <=> D-Ribulose 5-phosphate + CO2 + NADH + H+ (R10221, EC 1.1.1.343). Catalysed by 6-phosphogluconate dehydrogenase: gndA.
- beta-D-Glucose 6-phosphate <=> D-Glucono-1,5-lactone 6-phosphate. beta-D-Glucose 6-phosphate + NAD+ <=> D-Glucono-1,5-lactone 6-phosphate + NADH + H+ (R10907, EC 1.1.1.363). Catalysed by glucose-6-phosphate 1-dehydrogenase: HX109_10155.
- alpha-D-Glucose 6-phosphate <=> beta-D-Fructose 6-phosphate (R02740, EC 5.3.1.9). Catalysed by glucose-6-phosphate isomerase: pgi.
- alpha-D-Glucose 6-phosphate <=> D-Fructose 6-phosphate (R13199, EC 5.3.1.9). Catalysed by glucose-6-phosphate isomerase: pgi.
- D-Glucose 1-phosphate <=> D-Glucose 6-phosphate (R08639, EC 5.4.2.2). Catalysed by phosphoglucomutase: HX109_11550.
- D-Glucono-1,5-lactone <=> D-Gluconic acid. D-Glucono-1,5-lactone + H2O <=> D-Gluconic acid (R01519, EC 3.1.1.17). Catalysed by gluconolactonase: HX109_13030.
- D-Gluconic acid <=> 6-Phospho-D-gluconate. ATP + D-Gluconic acid <=> ADP + 6-Phospho-D-gluconate (R01737, EC 2.7.1.12). Catalysed by gluconokinase: HX109_13435.
- D-Glucose <=> D-Glucono-1,5-lactone. D-Glucose + Ubiquinone <=> D-Glucono-1,5-lactone + Ubiquinol (R06620, EC 1.1.5.2). Catalysed by quinoprotein glucose dehydrogenase: HX109_03655.
- D-Glucose 6-phosphate <=> D-Fructose 6-phosphate (R00771, EC 5.3.1.9). Catalysed by glucose-6-phosphate isomerase: pgi.
- Starch <=> Maltose + Dextrin. Starch <=> Dextrin + Maltose (R02112, EC 3.2.1.1). Catalysed by alpha-amylase: HX109_04315.
- Maltodextrin <=> Maltose. Maltodextrin + H2O <=> Maltose (R11262, EC 3.2.1.1). Catalysed by alpha-amylase: HX109_04315.
- alpha,alpha-Trehalose <=> D-Glucose. alpha,alpha-Trehalose + H2O <=> 2 D-Glucose (R00010, EC 3.2.1.28). Catalysed by alpha,alpha-trehalase: HX109_00685.
- Succinate <=> Succinyl-CoA. ATP + Succinate + CoA <=> ADP + Orthophosphate + Succinyl-CoA (R00405, EC 6.2.1.5). Catalysed by succinyl-CoA synthetase alpha subunit: sucD (HX109_14785); succinyl-CoA synthetase beta subunit: sucC (HX109_00650).
- Succinate <=> Fumarate. Quinone + Succinate <=> Hydroquinone + Fumarate (R02164, EC 1.3.5.1). Catalysed by succinate dehydrogenase flavoprotein subunit: HX109_06425; succinate dehydrogenase iron-sulfur subunit: HX109_06420.
- L-Threonine <=> Glycine. L-Threonine <=> Glycine + Acetaldehyde (R00751, EC 4.1.2.48). Catalysed by threonine aldolase: HX109_15695.
- L-Threonine <=> 2-Oxobutanoate. L-Threonine <=> 2-Oxobutanoate + Ammonia (R00996, EC 4.3.1.19). Catalysed by threonine dehydratase: ilvA.
- Links Echinenone and 3'-Hydroxyechinenone. Echinenone + 2 Reduced ferredoxin + H+ + Oxygen <=> 3'-Hydroxyechinenone + 2 Oxidized ferredoxin + H2O (R07561, EC 1.14.15.24). Catalysed by beta-carotene 3-hydroxylase: HX109_10325.
- Links 3'-Hydroxyechinenone and Adonixanthin. 3'-Hydroxyechinenone + 2 Reduced ferredoxin + H+ + Oxygen <=> Adonixanthin + 2 Oxidized ferredoxin + H2O (R07569, EC 1.14.15.24). Catalysed by beta-carotene 3-hydroxylase: HX109_10325.
- Echinenone <=> 3-Hydroxyechinenone. Echinenone + 2 Reduced ferredoxin + H+ + Oxygen <=> 3-Hydroxyechinenone + 2 Oxidized ferredoxin + H2O (R07562, EC 1.14.15.24). Catalysed by beta-carotene 3-hydroxylase: HX109_10325.
- 3-Hydroxyechinenone <=> Adonixanthin. 3-Hydroxyechinenone + 2 Reduced ferredoxin + H+ + Oxygen <=> Adonixanthin + 2 Oxidized ferredoxin + H2O (R07570, EC 1.14.15.24). Catalysed by beta-carotene 3-hydroxylase: HX109_10325.
- Fe-coproporphyrin III <=> Coproporphyrin III. Fe-coproporphyrin III + 2 H+ <=> Coproporphyrin III + Fe2+ (R11329, EC 4.99.1.9). Catalysed by protoporphyrin/coproporphyrin ferrochelatase: hemH.
- Aminofructose 6-phosphate <=> Iminoerythrose 4-phosphate. Aminofructose 6-phosphate + D-Ribose 5-phosphate <=> Iminoerythrose 4-phosphate + Sedoheptulose 7-phosphate (R06590, EC 2.2.1.1). Catalysed by transketolase: HX109_01835, HX109_01840.
- AMP <=> ADP. ATP + AMP <=> 2 ADP (R00127, EC 2.7.4.3). Catalysed by adenylate kinase: HX109_03000.
- IMP <=> 1-(5'-Phosphoribosyl)-5-formamido-4-imidazolecarboxamide. IMP + H2O <=> 1-(5'-Phosphoribosyl)-5-formamido-4-imidazolecarboxamide (R01127, EC 3.5.4.10). Catalysed by phosphoribosylaminoimidazolecarboxamide formyltransferase / IMP cyclohydrolase: purH (HX109_03385).
- IMP <=> Xanthosine 5'-phosphate. IMP + NAD+ + H2O <=> Xanthosine 5'-phosphate + NADH + H+ (R01130, EC 1.1.1.205). Catalysed by IMP dehydrogenase: guaB (HX109_11310).
- Xanthosine 5'-phosphate <=> Xanthine. Xanthosine 5'-phosphate + Diphosphate <=> Xanthine + 5-Phospho-alpha-D-ribose 1-diphosphate (R02142, EC 2.4.2.8). Catalysed by hypoxanthine phosphoribosyltransferase: hpt (HX109_03005).
- Xanthosine 5'-phosphate <=> Xanthosine. Xanthosine 5'-phosphate + H2O <=> Xanthosine + Orthophosphate (R02719, EC 3.1.3.5). Catalysed by 5'-nucleotidase: HX109_12820; 5'-nucleotidase: HX109_04080; 5'/3'-nucleotidase: surE (HX109_03420).
- Xanthosine <=> Xanthine. Xanthosine + Orthophosphate <=> Xanthine + alpha-D-Ribose 1-phosphate (R02297, EC 2.4.2.1). Catalysed by purine-nucleoside phosphorylase: HX109_04100.
- L-Asparagine <=> L-Aspartate. L-Asparagine + H2O <=> L-Aspartate + Ammonia (R00485, EC 3.5.1.1). Catalysed by L-asparaginase: HX109_04605; L-asparaginase / beta-aspartyl-peptidase: HX109_06940, HX109_10100.
- Sulfate <=> Adenylyl sulfate. ATP + Sulfate <=> Diphosphate + Adenylyl sulfate (R00529, EC 2.7.7.4). Catalysed by sulfate adenylyltransferase subunit 1: cysN (HX109_12560); sulfate adenylyltransferase subunit 2: HX109_12550.
- L-Asparagine <=> L-Aspartate. ATP + L-Aspartate + L-Glutamine + H2O <=> AMP + Diphosphate + L-Asparagine + L-Glutamate (R00578, EC 6.3.5.4). Catalysed by asparagine synthase (glutamine-hydrolysing): asnB (HX109_01015).
- N-Acetylornithine <=> L-Ornithine. N-Acetylornithine + H2O <=> Acetate + L-Ornithine (R00669, EC 3.5.1.16). Catalysed by acetylornithine deacetylase: HX109_14525.
- Ethanol <=> Acetaldehyde. Ethanol + NADP+ <=> Acetaldehyde + NADPH + H+ (R00746, EC 1.1.1.2). Catalysed by alcohol dehydrogenase (NADP+): HX109_02405; alcohol dehydrogenase (NADP+): HX109_07560.
- 5-Phosphoribosylamine <=> 5-Phospho-alpha-D-ribose 1-diphosphate. 5-Phosphoribosylamine + Diphosphate + L-Glutamate <=> L-Glutamine + 5-Phospho-alpha-D-ribose 1-diphosphate + H2O (R01072, EC 2.4.2.14). Catalysed by amidophosphoribosyltransferase: HX109_04735.
- L-Leucine <=> 4-Methyl-2-oxopentanoate. L-Leucine + H2O + NAD+ <=> 4-Methyl-2-oxopentanoate + Ammonia + NADH + H+ (R01088, EC 1.4.1.9). Catalysed by leucine dehydrogenase: HX109_11235.
- L-Leucine <=> 4-Methyl-2-oxopentanoate. L-Leucine + 2-Oxoglutarate <=> 4-Methyl-2-oxopentanoate + L-Glutamate (R01090, EC 2.6.1.42). Catalysed by branched-chain amino acid aminotransferase: HX109_11485, HX109_11880.
- Butanoyl-CoA <=> Crotonoyl-CoA. Butanoyl-CoA + FAD <=> FADH2 + Crotonoyl-CoA (R01175, EC 1.3.3.6, 1.3.8.1). Catalysed by acyl-CoA oxidase: HX109_07670; butyryl-CoA dehydrogenase: HX109_08920.
- alpha-D-Glucose <=> beta-D-Glucose (R01602, EC 5.1.3.3). Catalysed by aldose 1-epimerase: HX109_01030, HX109_02305.
- beta-D-Glucose <=> beta-D-Glucose 6-phosphate. Polyphosphate + beta-D-Glucose <=> Polyphosphate + beta-D-Glucose 6-phosphate (R02187, EC 2.7.1.63). Catalysed by polyphosphate glucokinase: HX109_01900.
- alpha-D-Glucose <=> alpha-D-Glucose 6-phosphate. Polyphosphate + alpha-D-Glucose <=> Polyphosphate + alpha-D-Glucose 6-phosphate (R02189, EC 2.7.1.63). Catalysed by polyphosphate glucokinase: HX109_01900.
- N-Acetylornithine <=> N-Acetyl-L-glutamate 5-semialdehyde. N-Acetylornithine + 2-Oxoglutarate <=> N-Acetyl-L-glutamate 5-semialdehyde + L-Glutamate (R02283, EC 2.6.1.11). Catalysed by acetylornithine/N-succinyldiaminopimelate aminotransferase: HX109_12155, HX109_14495.
- Prunasin <=> Mandelonitrile. Prunasin + H2O <=> Mandelonitrile + D-Glucose (R02558, EC 3.2.1.21). Catalysed by beta-glucosidase: bglX.
- Prunasin <=> Amygdalin. Prunasin + D-Glucose <=> Amygdalin + H2O (R02985, EC 3.2.1.21). Catalysed by beta-glucosidase: bglX.
- (S)-3-Hydroxybutanoyl-CoA <=> Crotonoyl-CoA. (S)-3-Hydroxybutanoyl-CoA <=> Crotonoyl-CoA + H2O (R03026, EC 4.2.1.150). Catalysed by short-chain-enoyl-CoA hydratase: HX109_06710.
- (S)-2-Methylbutanoyl-CoA <=> 2-Methylbut-2-enoyl-CoA. (S)-2-Methylbutanoyl-CoA + Acceptor <=> 2-Methylbut-2-enoyl-CoA + Reduced acceptor (R03172, EC 1.3.8.1). Catalysed by butyryl-CoA dehydrogenase: HX109_08920.
- 5-Phosphoribosylamine <=> 5'-Phosphoribosylglycinamide. ATP + 5-Phosphoribosylamine + Glycine <=> ADP + Orthophosphate + 5'-Phosphoribosylglycinamide (R04144, EC 6.3.4.13). Catalysed by phosphoribosylamine---glycine ligase: purD (HX109_09865).
- 5'-Phosphoribosylglycinamide <=> 5'-Phosphoribosyl-N-formylglycinamide. 10-Formyltetrahydrofolate + 5'-Phosphoribosylglycinamide <=> Tetrahydrofolate + 5'-Phosphoribosyl-N-formylglycinamide (R04325, EC 2.1.2.2). Catalysed by phosphoribosylglycinamide formyltransferase 1: HX109_04715.
- 5'-Phosphoribosyl-N-formylglycinamide <=> 2-(Formamido)-N1-(5'-phosphoribosyl)acetamidine. ATP + 5'-Phosphoribosyl-N-formylglycinamide + L-Glutamine + H2O <=> ADP + Orthophosphate + 2-(Formamido)-N1-(5'-phosphoribosyl)acetamidine + L-Glutamate (R04463, EC 6.3.5.3). Catalysed by phosphoribosylformylglycinamidine synthase: purL (HX109_00515).
- 2-(Formamido)-N1-(5'-phosphoribosyl)acetamidine <=> Aminoimidazole ribotide. ATP + 2-(Formamido)-N1-(5'-phosphoribosyl)acetamidine <=> ADP + Orthophosphate + Aminoimidazole ribotide (R04208, EC 6.3.3.1). Catalysed by phosphoribosylformylglycinamidine cyclo-ligase: HX109_02090.
- Aminoimidazole ribotide <=> 5-Carboxyamino-1-(5-phospho-D-ribosyl)imidazole. ATP + Aminoimidazole ribotide + HCO3- <=> ADP + Orthophosphate + 5-Carboxyamino-1-(5-phospho-D-ribosyl)imidazole (R07404, EC 6.3.4.18). Catalysed by 5-(carboxyamino)imidazole ribonucleotide synthase: HX109_03010.
- 5-Carboxyamino-1-(5-phospho-D-ribosyl)imidazole <=> 1-(5-Phospho-D-ribosyl)-5-amino-4-imidazolecarboxylate (R07405, EC 5.4.99.18). Catalysed by 5-(carboxyamino)imidazole ribonucleotide mutase: purE (HX109_03040).
- 1-(5-Phospho-D-ribosyl)-5-amino-4-imidazolecarboxylate <=> 1-(5'-Phosphoribosyl)-5-amino-4-(N-succinocarboxamide)-imidazole. ATP + 1-(5-Phospho-D-ribosyl)-5-amino-4-imidazolecarboxylate + L-Aspartate <=> ADP + Orthophosphate + 1-(5'-Phosphoribosyl)-5-amino-4-(N-succinocarboxamide)-imidazole (R04591, EC 6.3.2.6). Catalysed by phosphoribosylaminoimidazole-succinocarboxamide synthase: HX109_10220.
- 1-(5'-Phosphoribosyl)-5-amino-4-(N-succinocarboxamide)-imidazole <=> 1-(5'-Phosphoribosyl)-5-amino-4-imidazolecarboxamide. 1-(5'-Phosphoribosyl)-5-amino-4-(N-succinocarboxamide)-imidazole <=> Fumarate + 1-(5'-Phosphoribosyl)-5-amino-4-imidazolecarboxamide (R04559, EC 4.3.2.2). Catalysed by adenylosuccinate lyase: purB (HX109_01630).
- 1-(5'-Phosphoribosyl)-5-amino-4-imidazolecarboxamide <=> 1-(5'-Phosphoribosyl)-5-formamido-4-imidazolecarboxamide. 10-Formyltetrahydrofolate + 1-(5'-Phosphoribosyl)-5-amino-4-imidazolecarboxamide <=> Tetrahydrofolate + 1-(5'-Phosphoribosyl)-5-formamido-4-imidazolecarboxamide (R04560, EC 2.1.2.3). Catalysed by phosphoribosylaminoimidazolecarboxamide formyltransferase / IMP cyclohydrolase: purH.
- 2-Octaprenyl-6-methoxy-1,4-benzoquinone <=> 2-Octaprenyl-3-methyl-6-methoxy-1,4-benzoquinone. 2-Octaprenyl-6-methoxy-1,4-benzoquinone + S-Adenosyl-L-methionine <=> 2-Octaprenyl-3-methyl-6-methoxy-1,4-benzoquinone + S-Adenosyl-L-homocysteine (R04990). Catalysed by demethylmenaquinone methyltransferase / 2-methoxy-6-polyprenyl-1,4-benzoquinol methylase: ubiE.
- D-Fructose <=> D-Fructose 6-phosphate. ATP + D-Fructose <=> ADP + D-Fructose 6-phosphate (R00760, EC 2.7.1.4). Catalysed by fructokinase: HX109_06990, HX109_11820.
- Sucrose <=> D-Fructose. Sucrose + H2O <=> D-Fructose + D-Glucose (R00801, EC 3.2.1.20). Catalysed by alpha-glucosidase: HX109_00200.
- UDP-glucose <=> alpha,alpha'-Trehalose 6-phosphate. UDP-glucose + alpha-D-Glucose 6-phosphate <=> UDP + alpha,alpha'-Trehalose 6-phosphate (R02737, EC 2.4.1.15). Catalysed by trehalose 6-phosphate synthase/phosphatase: HX109_00690.
- alpha,alpha'-Trehalose 6-phosphate <=> alpha,alpha-Trehalose. alpha,alpha'-Trehalose 6-phosphate + H2O <=> alpha,alpha-Trehalose + Orthophosphate (R02778, EC 3.1.3.12). Catalysed by trehalose 6-phosphate synthase/phosphatase: HX109_00690.
- (S)-3-Methyl-2-oxopentanoic acid + Enzyme N6-(lipoyl)lysine <=> [Dihydrolipoyllysine-residue (2-methylpropanoyl)transferase] S-(2-methylbutanoyl)dihydrolipoyllysine + CO2 (R04225, EC 1.2.4.4). Catalysed by 2-oxoisovalerate dehydrogenase E1 component: HX109_14015.
- Prephytoene diphosphate <=> all-trans-Phytoene + Diphosphate (R07270, EC 2.5.1.32). Catalysed by 15-cis-phytoene synthase: HX109_10320.
- Enzyme N6-(dihydrolipoyl)lysine + NAD+ <=> Enzyme N6-(lipoyl)lysine + NADH + H+ (R07618, EC 1.8.1.4). Catalysed by dihydrolipoyl dehydrogenase: lpdA.

## Other genes on the map
- HX109_04340: VCBS repeat-containing protein [K21162]

Name of this pathway: Biosynthesis of secondary metabolites - Galbibacter sp. BG1
KEGG pathway gaa01110

## Modules complete in this genome
- Lysine biosynthesis, DAP aminotransferase pathway, aspartate => lysine (M00527)
- Valine/isoleucine biosynthesis, pyruvate => valine / 2-oxobutanoate => isoleucine (M00019)
- Tryptophan biosynthesis, chorismate => tryptophan (M00023)
- C10-C20 isoprenoid biosynthesis, bacteria (M00364)
- Histidine biosynthesis, PRPP => histidine (M00026)
- Pantothenate biosynthesis, valine/L-aspartate => pantothenate (M00119)
- Threonine biosynthesis, aspartate => homoserine => threonine (M00018)
- Lycopene biosynthesis, geranylgeranyl-PP => lycopene (M00097)
- Leucine biosynthesis, 2-oxoisovalerate => 2-oxoisocaproate (M00432)
- dTDP-L-Rha biosynthesis, Glc-1P => dTDP-L-Rha (M00793)

## Related pathways
- Glycolysis / Gluconeogenesis; Citrate cycle (TCA cycle); Pentose phosphate pathway; Ascorbate and aldarate metabolism; Ubiquinone and other terpenoid-quinone biosynthesis; Arginine biosynthesis; Purine metabolism; Alanine, aspartate and glutamate metabolism; Glycine, serine and threonine metabolism; Monobactam biosynthesis; Cysteine and methionine metabolism; Valine, leucine and isoleucine degradation; Valine, leucine and isoleucine biosynthesis; Lysine biosynthesis; Carbapenem biosynthesis; Histidine metabolism; Tryptophan metabolism; Phenylalanine, tyrosine and tryptophan biosynthesis; Novobiocin biosynthesis; Cyanoamino acid metabolism; Starch and sucrose metabolism; Streptomycin biosynthesis; Polyketide sugar unit biosynthesis; Acarbose and validamycin biosynthesis; Glycerophospholipid metabolism; alpha-Linolenic acid metabolism; Glyoxylate and dicarboxylate metabolism; Butanoate metabolism; Riboflavin metabolism; Pantothenate and CoA biosynthesis; Porphyrin metabolism; Terpenoid backbone biosynthesis; Carotenoid biosynthesis; Biosynthesis of various plant secondary metabolites
